Valine, leucine and isoleucine biosynthesis in an organism or community that the file does not name
Subsystem of bin12.mdl (vicru93/Community-scale-metabolic-modelling-in-AD), a genome-scale metabolic model of an organism or community that the file does not name. It holds 13 reactions and 20 genes.
The model file names no subsystems; reactions are grouped by the subsystem or pathway that their identifiers have in BiGG, VMH, KEGG or MetaCyc, so a group may be only a fragment of its pathway.

1. (R)-2,3-Dihydroxy-3-methylpentanoate:NADP+ oxidoreductase (isomerizing) (rxn03435_c0), EC 1.1.1.86
   NADP + 2,3-Dihydroxy-3-methylvalerate ⇌ NADPH + H+ + (R)-3-Hydroxy-3-methyl-2-oxopentanoate  (cytosol)
   Genes: g_CALWZE01_s_.CDS.809 or (g_CALWZE01_s_.CDS.809 and g_CALWZE01_s_.CDS.809_mRNA)
   KEGG R05068; MetaNetX MNXR134506, MNXR100905

2. (S)-2-Aceto-2-hydroxybutanoate:NADP+ oxidoreductase (isomerizing) (rxn03436_c0), EC 1.1.1.86, 5.4.99.3
   2-Aceto-2-hydroxybutanoate ⇌ (R)-3-Hydroxy-3-methyl-2-oxopentanoate  (cytosol)
   Genes: g_CALWZE01_s_.CDS.809 or (g_CALWZE01_s_.CDS.809 and g_CALWZE01_s_.CDS.809_mRNA)
   Rhea 25407; KEGG R05069; MetaNetX MNXR134507, MNXR100903

3. 3-Isopropylmalate hydro-lyase (rxn02811_c0), EC 4.2.1.33
   3-Isopropylmalate ⇌ H2O + 2-Isopropylmaleate  (cytosol)
   Genes: g_CALWZE01_s_.CDS.1307_mRNA and g_CALWZE01_s_.CDS.1626 and g_CALWZE01_s_.CDS.1307 and g_CALWZE01_s_.CDS.1627_mRNA and g_CALWZE01_s_.CDS.1627 and g_CALWZE01_s_.CDS.1626_mRNA
   Rhea 10678; KEGG R04001; MetaNetX MNXR141683, MNXR100827

4. 2-Isopropylmalate hydro-lyase (rxn02789_c0), EC 4.2.1.33
   2-Isopropylmalate ⇌ H2O + 2-Isopropylmaleate  (cytosol)
   Genes: (g_CALWZE01_s_.CDS.1627_mRNA and g_CALWZE01_s_.CDS.1627) or (g_CALWZE01_s_.CDS.1626_mRNA and g_CALWZE01_s_.CDS.1307_mRNA and g_CALWZE01_s_.CDS.1626 and g_CALWZE01_s_.CDS.1307)
   Rhea 16296; KEGG R03968; MetaNetX MNXR132709, MNXR100826

5. 3-Isopropylmalate:NAD+ oxidoreductase (rxn03062_c0), EC 1.1.1.85
   NAD + 3-Isopropylmalate ⇌ NADH + H+ + 2-isopropyl-3-oxosuccinate  (cytosol)
   Genes: g_CALWZE01_s_.CDS.1628 and g_CALWZE01_s_.CDS.1628_mRNA
   Rhea 10895; KEGG R04426; MetaNetX MNXR142034, MNXR100878

6. 2-Oxo-4-methyl-3-carboxypentanoate decarboxylation (rxn01208_c0)
   H+ + 2-isopropyl-3-oxosuccinate → CO2 + 4MOP  (cytosol)
   Rhea 25079, 25081; KEGG R01652; MetaNetX MNXR102180

7. (R)-2,3-Dihydroxy-3-methylpentanoate hydro-lyase (rxn03437_c0), EC 4.2.1.9
   2,3-Dihydroxy-3-methylvalerate → H2O + 3MOP  (cytosol)
   Genes: g_CALWZE01_s_.CDS.808_mRNA and g_CALWZE01_s_.CDS.808
   Rhea 27697, 27695; KEGG R05070; MetaNetX MNXR97359, MNXR134508

8. (2R,3S)-3-methylmalate:NAD+ oxidoreductase (rxn00735_c0), EC 1.1.1.85
   NADH + CO2 + 2-Oxobutyrate ⇌ NAD + D-erythro-3-Methylmalate  (cytosol)
   Genes: g_CALWZE01_s_.CDS.1628 and g_CALWZE01_s_.CDS.1628_mRNA
   Rhea 32718; KEGG R00994; MetaNetX MNXR106779

9. (R)-2,3-Dihydroxy-3-methylbutanoate:NADP+ oxidoreductase (isomerizing) (rxn03068_c0), EC 1.1.1.86
   NADP + 2,3-Dihydroxy-isovalerate ⇌ NADPH + H+ + 2-Oxo-3-hydroxyisovalerate  (cytosol)
   Genes: g_CALWZE01_s_.CDS.809 or (g_CALWZE01_s_.CDS.809 and g_CALWZE01_s_.CDS.809_mRNA)
   Rhea 31142; KEGG R04440; MetaNetX MNXR100904, MNXR134439

10. pyruvate:2-oxobutanoate acetaldehydetransferase (decarboxylating) (rxn08043_c0), EC 2.2.1.6
   Pyruvate + H+ + 2-Oxobutyrate → CO2 + 2-Aceto-2-hydroxybutanoate  (cytosol)
   Genes: g_CALWZE01_s_.CDS.2420_mRNA and g_CALWZE01_s_.CDS.810_mRNA and g_CALWZE01_s_.CDS.811_mRNA and g_CALWZE01_s_.CDS.810 and g_CALWZE01_s_.CDS.2420 and g_CALWZE01_s_.CDS.811
   Rhea 27657, 27655; KEGG R08648; MetaNetX MNXR95260, MNXR135723

11. pyruvate:pyruvate acetaldehydetransferase (decarboxylating) (rxn15021_c0), EC 2.2.1.6, 4.1.3.18
   2 Pyruvate + H+ → CO2 + (2S)-2-hydroxy-2-methyl-3-oxobutanoate  (cytosol)
   Genes: g_CALWZE01_s_.CDS.2420_mRNA and g_CALWZE01_s_.CDS.810_mRNA and g_CALWZE01_s_.CDS.811_mRNA and g_CALWZE01_s_.CDS.810 and g_CALWZE01_s_.CDS.2420 and g_CALWZE01_s_.CDS.811
   Rhea 25252; KEGG R00226; MetaNetX MNXR95271

12. (R)-2,3-Dihydroxy-3-methylbutanoate hydro-lyase (rxn15467_c0), EC 4.2.1.9
   (2R)-2,3-dihydroxy-3-methylbutanoate → H2O + 3-Methyl-2-oxobutanoate  (cytosol)
   Genes: g_CALWZE01_s_.CDS.808_mRNA and g_CALWZE01_s_.CDS.808
   Rhea 24812; KEGG R04441; MetaNetX MNXR97358

13. acetyl-CoA:3-methyl-2-oxobutanoate C-acetyltransferase (thioester-hydrolysing, carboxymethyl-forming) (rxn00902_c0), EC 2.3.3.13, 4.1.3.12
   H2O + Acetyl-CoA + 3-Methyl-2-oxobutanoate → CoA + H+ + 2-Isopropylmalate  (cytosol)
   Genes: g_CALWZE01_s_.CDS.1306_mRNA and g_CALWZE01_s_.CDS.1306
   Rhea 21525, 21527; KEGG R01213; MetaNetX MNXR100879, MNXR132738